One subsystem of AGORA2 Bacillus cereus AH1134, a genome-scale metabolic model of Bacillus cereus AH1134, version 2.01: 191 reactions and 234 genes (part 1 of 2).

reaction | equation | compartment | EC | gene rule | PMID
2-Hydroxyphenylacetate transport in via proton symport reversible | 2-Hydroxyphenylacetate [extracellular space] + H+ [extracellular space] ⇌ 2-Hydroxyphenylacetate [cytosol] + H+ [cytosol] | several | - | - | -
2-Oxobutanoate transport via proton symport, reversible | 2-Oxobutanoate [extracellular space] + H+ [extracellular space] ⇌ 2-Oxobutanoate [cytosol] + H+ [cytosol] | several | - | - | -
5-aminosalicylic acid permease | 5-Aminosalicylic Acid (Mesalamine) [extracellular space] ⇌ 5-Aminosalicylic Acid (Mesalamine) [cytosol] | several | - | - | -
5-Fluorouracil transport via Faciliated Diffusion | 5-Fluorouracil [extracellular space] ⇌ 5-Fluorouracil [cytosol] | several | - | 405533.4.2130.peg | -
Transport of 4-Aminobutyrate  via Proton Symport, Reversible | 4-Aminobutanoate [extracellular space] + H+ [extracellular space] ⇌ 4-Aminobutanoate [cytosol] + H+ [cytosol] | several | - | BCAH1134_RS06035 | -
N-Acetyl-5-Aminosalicylic Acid permease | N-Acetyl-5-Aminosalicylic Acid [cytosol] ⇌ N-Acetyl-5-Aminosalicylic Acid [extracellular space] | several | - | - | -
Acetoacetate Transport via Proton Symport | Acetoacetate [extracellular space] + H+ [extracellular space] ⇌ Acetoacetate [cytosol] + H+ [cytosol] | several | - | BCAH1134_RS08110 | -
Acetaldehyde Reversible Transport | Acetaldehyde [extracellular space] ⇌ Acetaldehyde [cytosol] | several | - | - | -
N-Acetyl-D-glucosamine transport via PEP:Pyr PTS | N-acetyl-D-glucosamine [extracellular space] + Phosphoenolpyruvate [cytosol] → N-acetyl-D-glucosamine 6-phosphate(2-) [cytosol] + Pyruvate [cytosol] | several | 2.7.1.69 | unknown gene and (BCAH1134_RS18780 or BCAH1134_RS00825) and (BCAH1134_RS18780 or BCAH1134_RS00825) and BCAH1134_RS18770 | -
Transport of Pyruvate Reversible via Proton Symport | H+ [extracellular space] + Pyruvate [extracellular space] ⇌ H+ [cytosol] + Pyruvate [cytosol] | several | - | - | -
N-Acetylisoniazid permease | N-Acetylisoniazid [cytosol] ⇌ N-Acetylisoniazid [extracellular space] | several | - | - | -
R acetoin diffusion | (R)-Acetoin [extracellular space] ⇌ (R)-Acetoin [cytosol] | several | - | - | -
acetate transporter | Acetate [extracellular space] ⇌ Acetate [cytosol] | several | - | - | -
Adenosine Transport Cnt3 | Adenosine [extracellular space] + H+ [extracellular space] ⇌ Adenosine [cytosol] + H+ [cytosol] | several | - | - | -
Adenosylcobalamin transport via ABC system | Adenosylcobalamin [extracellular space] + ATP [cytosol] + H2O [cytosol] → Adenosylcobalamin [cytosol] + ADP [cytosol] + H+ [cytosol] + phosphate [cytosol] | several | - | 405533.4.1162_54.peg or 405533.4.2011_54.peg | -
L-alanyl-L-aspartate transport via ABC system | L-alanyl-L-aspartate [extracellular space] + ATP [cytosol] + H2O [cytosol] → ADP [cytosol] + L-alanyl-L-aspartate [cytosol] + H+ [cytosol] + phosphate [cytosol] | several | - | (BCAH1134_RS25010 or BCAH1134_RS04400) or (BCAH1134_RS04390 or BCAH1134_RS02510 or BCAH1134_RS25000 or BCAH1134_RS21760) or (BCAH1134_RS04395 or BCAH1134_RS25005) or (BCAH1134_RS06670 or BCAH1134_RS16135 or BCAH1134_RS06675 or BCAH1134_RS06680 or BCAH1134_RS24850 or BCAH1134_RS22370 or BCAH1134_RS04380 or BCAH1134_RS04410 or BCAH1134_RS24845 or BCAH1134_RS24990 or BCAH1134_RS02750 or BCAH1134_RS22540 or BCAH1134_RS23995) | -
L-alanyl-L-glutamine transport via ABC system | L-alanyl-L-glutamine [extracellular space] + ATP [cytosol] + H2O [cytosol] → ADP [cytosol] + L-alanyl-L-glutamine [cytosol] + H+ [cytosol] + phosphate [cytosol] | several | - | (BCAH1134_RS04400 or BCAH1134_RS25010) or (BCAH1134_RS21760 or BCAH1134_RS25000 or BCAH1134_RS02510 or BCAH1134_RS04390) or (BCAH1134_RS25005 or BCAH1134_RS04395) or (BCAH1134_RS24990 or BCAH1134_RS04410 or BCAH1134_RS24845 or BCAH1134_RS04380 or BCAH1134_RS22540 or BCAH1134_RS23995 or BCAH1134_RS02750 or BCAH1134_RS16135 or BCAH1134_RS06670 or BCAH1134_RS06680 or BCAH1134_RS22370 or BCAH1134_RS24850 or BCAH1134_RS06675) | -
L-alanyl-L-glutamate transport via ABC system | L-alanyl-L-glutamate [extracellular space] + ATP [cytosol] + H2O [cytosol] → ADP [cytosol] + L-alanyl-L-glutamate [cytosol] + H+ [cytosol] + phosphate [cytosol] | several | - | (BCAH1134_RS25010 or BCAH1134_RS04400) or (BCAH1134_RS04390 or BCAH1134_RS02510 or BCAH1134_RS25000 or BCAH1134_RS21760) or (BCAH1134_RS04395 or BCAH1134_RS25005) or (BCAH1134_RS06670 or BCAH1134_RS16135 or BCAH1134_RS06680 or BCAH1134_RS24850 or BCAH1134_RS22370 or BCAH1134_RS06675 or BCAH1134_RS24990 or BCAH1134_RS04380 or BCAH1134_RS04410 or BCAH1134_RS24845 or BCAH1134_RS22540 or BCAH1134_RS23995 or BCAH1134_RS02750) | -
L-alanylglycine transport via ABC system | L-alanylglycine [extracellular space] + ATP [cytosol] + H2O [cytosol] → ADP [cytosol] + L-alanylglycine [cytosol] + H+ [cytosol] + phosphate [cytosol] | several | - | (BCAH1134_RS04400 or BCAH1134_RS25010) or (BCAH1134_RS02510 or BCAH1134_RS04390 or BCAH1134_RS21760 or BCAH1134_RS25000) or (BCAH1134_RS25005 or BCAH1134_RS04395) or (BCAH1134_RS22540 or BCAH1134_RS23995 or BCAH1134_RS02750 or BCAH1134_RS24990 or BCAH1134_RS24845 or BCAH1134_RS04410 or BCAH1134_RS04380 or BCAH1134_RS06680 or BCAH1134_RS24850 or BCAH1134_RS22370 or BCAH1134_RS06675 or BCAH1134_RS16135 or BCAH1134_RS06670) | -
L-alanyl-L-histidine transport via ABC system | L-alanyl-L-histidine [extracellular space] + ATP [cytosol] + H2O [cytosol] → ADP [cytosol] + L-alanyl-L-histidine [cytosol] + H+ [cytosol] + phosphate [cytosol] | several | - | (BCAH1134_RS25010 or BCAH1134_RS04400) or (BCAH1134_RS21760 or BCAH1134_RS25000 or BCAH1134_RS02510 or BCAH1134_RS04390) or (BCAH1134_RS25005 or BCAH1134_RS04395) or (BCAH1134_RS02750 or BCAH1134_RS23995 or BCAH1134_RS22540 or BCAH1134_RS04410 or BCAH1134_RS04380 or BCAH1134_RS24845 or BCAH1134_RS24990 or BCAH1134_RS06680 or BCAH1134_RS22370 or BCAH1134_RS24850 or BCAH1134_RS06675 or BCAH1134_RS06670 or BCAH1134_RS16135) | -
L-alanyl-L-leucine transport via ABC system | L-alanyl-L-leucine [extracellular space] + ATP [cytosol] + H2O [cytosol] → ADP [cytosol] + L-alanyl-L-leucine [cytosol] + H+ [cytosol] + phosphate [cytosol] | several | - | (BCAH1134_RS04400 or BCAH1134_RS25010) or (BCAH1134_RS25000 or BCAH1134_RS21760 or BCAH1134_RS04390 or BCAH1134_RS02510) or (BCAH1134_RS25005 or BCAH1134_RS04395) or (BCAH1134_RS24845 or BCAH1134_RS04410 or BCAH1134_RS04380 or BCAH1134_RS24990 or BCAH1134_RS02750 or BCAH1134_RS23995 or BCAH1134_RS22540 or BCAH1134_RS06670 or BCAH1134_RS16135 or BCAH1134_RS06675 or BCAH1134_RS22370 or BCAH1134_RS06680 or BCAH1134_RS24850) | -
Transport of Alanine via Pat4 | L-alanine [extracellular space] ⇌ L-alanine [cytosol] | several | - | 405533.4.351.peg | -
L-alanyl-L-threonine transport via ABC system | L-alanyl-L-threonine [extracellular space] + ATP [cytosol] + H2O [cytosol] → ADP [cytosol] + L-alanyl-L-threonine [cytosol] + H+ [cytosol] + phosphate [cytosol] | several | - | (BCAH1134_RS04400 or BCAH1134_RS25010) or (BCAH1134_RS02510 or BCAH1134_RS04390 or BCAH1134_RS21760 or BCAH1134_RS25000) or (BCAH1134_RS04395 or BCAH1134_RS25005) or (BCAH1134_RS24990 or BCAH1134_RS04410 or BCAH1134_RS04380 or BCAH1134_RS24845 or BCAH1134_RS23995 or BCAH1134_RS22540 or BCAH1134_RS02750 or BCAH1134_RS06670 or BCAH1134_RS16135 or BCAH1134_RS22370 or BCAH1134_RS06680 or BCAH1134_RS24850 or BCAH1134_RS06675) | -
Alanine-Sodium Symporter | L-alanine [extracellular space] + Sodium [extracellular space] → L-alanine [cytosol] + Sodium [cytosol] | several | - | BCAH1134_RS13565 or BCAH1134_RS22640 or BCAH1134_RS01590 or BCAH1134_RS13510 or BCAH1134_RS13570 | -
arbutin transport via PEP:Pyr PTS | Arbutin [extracellular space] + Phosphoenolpyruvate [cytosol] → Arbutin 6-phosphate [cytosol] + Pyruvate [cytosol] | several | - | unknown genes and BCAH1134_RS18770 and unknown gene | -
L arginine transport in via proton symport | L-arginine [extracellular space] + H+ [extracellular space] → L-arginine [cytosol] + H+ [cytosol] | several | - | BCAH1134_RS00785 or BCAH1134_RS01620 or BCAH1134_RS01910 or BCAH1134_RS09780 | -
Y+Lat2 Utilized Transport | L-arginine [extracellular space] + Ornithine [cytosol] ⇌ L-arginine [cytosol] + Ornithine [extracellular space] | several | - | 405533.4.290.peg or 405533.4.616.peg or 405533.4.87.peg | -
arsenobetaine transport in via ABC system | Arsenobetaine [extracellular space] + ATP [cytosol] + H2O [cytosol] → ADP [cytosol] + Arsenobetaine [cytosol] + H+ [cytosol] + phosphate [cytosol] | several | - | (BCAH1134_RS21710 or BCAH1134_RS22835) and (BCAH1134_RS22840 or BCAH1134_RS21705) and (BCAH1134_RS21705 or BCAH1134_RS22830) | -
arsenobetaine transport in via proton symport | Arsenobetaine [extracellular space] + H+ [extracellular space] ⇌ Arsenobetaine [cytosol] + H+ [cytosol] | several | - | BCAH1134_RS01185 or BCAH1134_RS14300 | -
L-asparagine reversible transport via proton symport | L-asparagine [extracellular space] + H+ [extracellular space] ⇌ L-asparagine [cytosol] + H+ [cytosol] | several | - | - | -
arsenite transport via diffusion | arsenite [extracellular space] ⇌ arsenite [cytosol] | several | - | BCAH1134_RS07350 or BCAH1134_RS12805 or BCAH1134_RS14235 | -
Arsenate transport via permease | arsenate [extracellular space] ⇌ arsenate [cytosol] | several | - | BCAH1134_RS12805 or BCAH1134_RS07350 or BCAH1134_RS14235 | -
L-aspartate reversible transport via proton symport | L-aspartate [extracellular space] + H+ [extracellular space] ⇌ L-aspartate [cytosol] + H+ [cytosol] | several | - | BCAH1134_RS05600 or BCAH1134_RS16425 | -
R R butanediol transport inout via diffusion reversible | R R 2 3 Butanediol [cytosol] ⇌ R R 2 3 Butanediol [extracellular space] | several | - | - | -
Biotin transport via ABC system | ATP [cytosol] + Biotin [extracellular space] + H2O [cytosol] → ADP [cytosol] + Biotin [cytosol] + H+ [cytosol] + phosphate [cytosol] | several | - | 405533.4.1261_16.peg or 405533.4.2538_16.peg | -
butanesulfonate transport via ABC system | ATP [cytosol] + butanesulfonate [extracellular space] + H2O [cytosol] → ADP [cytosol] + butanesulfonate [cytosol] + H+ [cytosol] + phosphate [cytosol] | several | - | BCAH1134_RS22185 and BCAH1134_RS22190 and BCAH1134_RS22180 | -
Butyrate Transport via Proton Symport, Reversible | Butyrate [extracellular space] + H+ [extracellular space] ⇌ Butyrate [cytosol] + H+ [cytosol] | several | - | BCAH1134_RS08110 | -
Benzamide transport via proton symport | Benzamide [extracellular space] + H+ [extracellular space] ⇌ Benzamide [cytosol] + H+ [cytosol] | several | - | - | -
beta-glucuronidase reaction product export Benzoate | benzoate [cytosol] → benzoate [extracellular space] | several | - | - | -
Calcium transport via proton antiport, irreversible | calcium(2+) [extracellular space] + H+ [cytosol] → calcium(2+) [cytosol] + H+ [extracellular space] | several | - | BCAH1134_RS00720 or WP_000482133.1 | -
cadmium transport out via ABC system | ATP [cytosol] + Cadmium [cytosol] + H2O [cytosol] → ADP [cytosol] + Cadmium [extracellular space] + H+ [cytosol] + phosphate [cytosol] | several | 3.6.3.3, 3.6.3.46 | BCAH1134_RS00675 | -
cadmium transport out via antiport, reversible | Cadmium [cytosol] + H+ [extracellular space] + potassium [extracellular space] ⇌ Cadmium [extracellular space] + H+ [cytosol] + potassium [cytosol] | several | - | BCAH1134_RS16635 | -
potassium transport via uniport reversible (facilitated diffusion) | potassium [extracellular space] ⇌ potassium [cytosol] | several | - | - | -
potassium proton antiporter irreversible | H+ [extracellular space] + potassium [cytosol] → H+ [cytosol] + potassium [extracellular space] | several | - | BCAH1134_RS04975 or BCAH1134_RS18405 | -
H+/K+ Gastric/Non-Gastric P-ATPase And ABC ATPase | ATP [cytosol] + H2O [cytosol] + potassium [extracellular space] → ADP [cytosol] + H+ [extracellular space] + potassium [cytosol] + phosphate [cytosol] | several | 3.6.3.10, 3.6.3.12 | BCAH1134_RS02205 or BCAH1134_RS02200 or BCAH1134_RS02210 | -
Zinc transport out via antiport | H+ [extracellular space] + potassium [extracellular space] + Zinc [cytosol] ⇌ H+ [cytosol] + potassium [cytosol] + Zinc [extracellular space] | several | - | BCAH1134_RS16635 | -
zinc transport via ABC system | ATP [cytosol] + H2O [cytosol] + Zinc [extracellular space] → ADP [cytosol] + H+ [cytosol] + phosphate [cytosol] + Zinc [cytosol] | several | 3.6.3.5 | BCAH1134_RS19980 and BCAH1134_RS24025 and BCAH1134_RS19985 | -
cellobiose transport via PEPPyr PTS | cellobiose [extracellular space] + Phosphoenolpyruvate [cytosol] → 6-Phospho-beta-D-glucosyl-(1,4)-D-glucose [cytosol] + Pyruvate [cytosol] | several | - | ((BCAH1134_RS02460 or BCAH1134_RS14165 or BCAH1134_RS14180) and (BCAH1134_RS14160 or BCAH1134_RS02450 or BCAH1134_RS14175)) or (BCAH1134_RS02455 or BCAH1134_RS14170 or BCAH1134_RS14185) | -
L-cysteinylglycine transport via ABC system | ATP [cytosol] + L-cysteinylglycine [extracellular space] + H2O [cytosol] → ADP [cytosol] + L-cysteinylglycine [cytosol] + H+ [cytosol] + phosphate [cytosol] | several | - | (BCAH1134_RS25010 or BCAH1134_RS04400) or (BCAH1134_RS04390 or BCAH1134_RS02510 or BCAH1134_RS25000 or BCAH1134_RS21760) or (BCAH1134_RS25005 or BCAH1134_RS04395) or (BCAH1134_RS24850 or BCAH1134_RS06680 or BCAH1134_RS22370 or BCAH1134_RS06675 or BCAH1134_RS16135 or BCAH1134_RS06670 or BCAH1134_RS23995 or BCAH1134_RS22540 or BCAH1134_RS02750 or BCAH1134_RS24990 or BCAH1134_RS04380 or BCAH1134_RS04410 or BCAH1134_RS24845) | -
choline transport via proton symport, reversible | Choline [extracellular space] + H+ [extracellular space] ⇌ Choline [cytosol] + H+ [cytosol] | several | - | BCAH1134_RS15350 | -
citrate transport in via proton symport | Citrate [extracellular space] + H+ [extracellular space] → Citrate [cytosol] + H+ [cytosol] | several | - | - | -
CO2 Transporter via Diffusion | CO2 [extracellular space] ⇌ CO2 [cytosol] | several | - | - | -
cobalt transport in/out via permease (no H+) | Co2+ [cytosol] ⇌ Co2+ [extracellular space] | several | - | WP_002005674.1 or BCAH1134_RS18970 or BCAH1134_RS23950 or BCAH1134_RS08975 | -
Crotono-betaine ABC transport | ATP [cytosol] + crotonobetaine [extracellular space] + H2O [cytosol] → ADP [cytosol] + crotonobetaine [cytosol] + H+ [cytosol] + phosphate [cytosol] | several | - | (BCAH1134_RS22830 or BCAH1134_RS21705) and (BCAH1134_RS22840 or BCAH1134_RS21705) and (BCAH1134_RS21710 or BCAH1134_RS22835) | -
L-cysteine reversible transport via proton symport | L-cysteine [extracellular space] + H+ [extracellular space] ⇌ L-cysteine [cytosol] + H+ [cytosol] | several | - | - | -
D-Alanine Transport via Proton Symport | D-alanine [extracellular space] + H+ [extracellular space] ⇌ D-alanine [cytosol] + H+ [cytosol] | several | - | BCAH1134_RS01855 or (unknown gene and BCAH1134_RS01855) | -
Dextrin uptake via ABC transporter | ATP [cytosol] + Dextrin [extracellular space] + H2O [cytosol] → ADP [cytosol] + Dextrin [cytosol] + H+ [cytosol] + phosphate [cytosol] | several | - | - | -
Gemcitabine (2,2-difluorodeoxycytidine) Purine nucleoside ABC transporter | ATP [cytosol] + Gemcitabine [extracellular space] + H2O [cytosol] → ADP [cytosol] + Gemcitabine [cytosol] + H+ [cytosol] + phosphate [cytosol] | several | - | - | -
2,2-Difluorodeoxyuridine export | 2,2-Difluorodeoxyuridine [cytosol] → 2,2-Difluorodeoxyuridine [extracellular space] | several | - | - | -
Deoxyribose transport via ABC system | ATP [cytosol] + 2-deoxy-D-ribose [extracellular space] + H2O [cytosol] → ADP [cytosol] + 2-deoxy-D-ribose [cytosol] + H+ [cytosol] + phosphate [cytosol] | several | - | BCAH1134_RS01725 and BCAH1134_RS01715 and BCAH1134_RS01710 and BCAH1134_RS01720 | -
d_Serine transport via proton symport | H+ [extracellular space] + D-serine [extracellular space] ⇌ H+ [cytosol] + D-serine [cytosol] | several | - | BCAH1134_RS01855 | -
D-Lactate Transport via Proton Symport | H+ [extracellular space] + D-lactate [extracellular space] ⇌ H+ [cytosol] + D-lactate [cytosol] | several | - | - | -
ethanesulfonate transport via ABC system | ATP [cytosol] + ethanesulfonate [extracellular space] + H2O [cytosol] → ADP [cytosol] + ethanesulfonate [cytosol] + H+ [cytosol] + phosphate [cytosol] | several | - | BCAH1134_RS22180 and BCAH1134_RS22185 and BCAH1134_RS22190 | -
ethanol reversible transport via proton symport | Ethanol [extracellular space] + H+ [extracellular space] ⇌ Ethanol [cytosol] + H+ [cytosol] | several | - | - | -
5-fluorocytosine transport via Faciliated Diffusion | 5-Fluorocytosine [extracellular space] ⇌ 5-Fluorocytosine [cytosol] | several | - | 405533.4.2130.peg | -
iron (II) transport via ABC system | ATP [cytosol] + Fe2+ [extracellular space] + H2O [cytosol] → ADP [cytosol] + Fe2+ [cytosol] + H+ [cytosol] + phosphate [cytosol] | several | - | BCAH1134_RS01960 or BCAH1134_RS01955 or BCAH1134_RS12280 | -
iron (III) transport via ABC system | ATP [cytosol] + Fe3+ [extracellular space] + H2O [cytosol] → ADP [cytosol] + Fe3+ [cytosol] + H+ [cytosol] + phosphate [cytosol] | several | 3.6.3.30 | - | -
Ferrichrome transport via ABC module | ATP [cytosol] + Ferrichrome [extracellular space] + H2O [cytosol] → ADP [cytosol] + Ferrichrome [cytosol] + H+ [cytosol] + phosphate [cytosol] | several | - | (BCAH1134_RS00320 or BCAH1134_RS07330 or BCAH1134_RS15045) and unknown genes | -
iron (III) dicitrate transport via ABC system | ATP [cytosol] + 2 Citrate [extracellular space] + Fe3+ [extracellular space] + H2O [cytosol] → ADP [cytosol] + 2 Citrate [cytosol] + Fe3+ [cytosol] + H+ [cytosol] + phosphate [cytosol] | several | - | BCAH1134_RS07335 or BCAH1134_RS21825 | -
formate transport in via proton symport | Formate [extracellular space] + H+ [extracellular space] ⇌ Formate [cytosol] + H+ [cytosol] | several | - | BCAH1134_RS06020 or BCAH1134_RS06770 | -
D-fructose transport via PEP:Pyr PTS | D-Fructose [extracellular space] + Phosphoenolpyruvate [cytosol] → D-Fructose 1-phosphate [cytosol] + Pyruvate [cytosol] | several | - | BCAH1134_RS06070 and BCAH1134_RS06070 and BCAH1134_RS06070 and BCAH1134_RS18770 and unknown gene | -
Transport of D-Fructose via Uniport | D-Fructose [extracellular space] ⇌ D-Fructose [cytosol] | several | - | - | -
Galactitol transport via PEP:Pyr PTS | galactitol [extracellular space] + Phosphoenolpyruvate [cytosol] → Galactitol 1-phosphate [cytosol] + Pyruvate [cytosol] | several | - | unknown gene and BCAH1134_RS18770 and unknown genes | -
D-glucosamine transport via PEP:Pyr PTS | D-Glucosamine [extracellular space] + Phosphoenolpyruvate [cytosol] → D-Glucosamine 6-phosphate [cytosol] + Pyruvate [cytosol] | several | - | unknown gene and BCAH1134_RS18770 | -
gbbtn[c] ABC transport | ATP [cytosol] + gamma-butyrobetaine [extracellular space] + H2O [cytosol] → ADP [cytosol] + gamma-butyrobetaine [cytosol] + H+ [cytosol] + phosphate [cytosol] | several | - | (BCAH1134_RS22830 or BCAH1134_RS21705) and (BCAH1134_RS21710 or BCAH1134_RS22835) and (BCAH1134_RS21705 or BCAH1134_RS22840) | -
Glycoaldehydye reversible transport | glycolaldehyde [extracellular space] ⇌ glycolaldehyde [cytosol] | several | - | - | -
D-gluconate transport via proton symport, reversible | D-gluconate [extracellular space] + H+ [extracellular space] ⇌ D-gluconate [cytosol] + H+ [cytosol] | several | - | BCAH1134_RS21745 | -
D-glucose transport via ABC system | ATP [cytosol] + D-glucose [extracellular space] + H2O [cytosol] → ADP [cytosol] + D-glucose [cytosol] + H+ [cytosol] + phosphate [cytosol] | several | 3.6.3.17 | - | -
D-glucose transport via PEP:Pyr PTS | D-glucose [extracellular space] + Phosphoenolpyruvate [cytosol] → D-Glucose 6-phosphate [cytosol] + Pyruvate [cytosol] | several | - | unknown genes and BCAH1134_RS14730) or (unknown gene and BCAH1134_RS14730 and unknown genes and BCAH1134_RS18770) or (BCAH1134_RS00485 and BCAH1134_RS00485) | -
Transport of L-Glutamine  via Sodium Symport, Reversible | L-glutamine [extracellular space] + Sodium [extracellular space] → L-glutamine [cytosol] + Sodium [cytosol] | several | - | BCAH1134_RS09055 | -
L-glutamate transport via proton symport, reversible | L-glutamate [extracellular space] + H+ [extracellular space] ⇌ L-glutamate [cytosol] + H+ [cytosol] | several | - | BCAH1134_RS05375 or (BCAH1134_RS05600 or BCAH1134_RS16425) | -
Glycyl-L-asparagine transport via ABC system | ATP [cytosol] + Glycyl-L-asparagine [extracellular space] + H2O [cytosol] → ADP [cytosol] + Glycyl-L-asparagine [cytosol] + H+ [cytosol] + phosphate [cytosol] | several | - | (BCAH1134_RS04400 or BCAH1134_RS25010) or (BCAH1134_RS21760 or BCAH1134_RS25000 or BCAH1134_RS02510 or BCAH1134_RS04390) or (BCAH1134_RS04395 or BCAH1134_RS25005) or (BCAH1134_RS06670 or BCAH1134_RS16135 or BCAH1134_RS24850 or BCAH1134_RS06680 or BCAH1134_RS22370 or BCAH1134_RS06675 or BCAH1134_RS04410 or BCAH1134_RS04380 or BCAH1134_RS24845 or BCAH1134_RS24990 or BCAH1134_RS02750 or BCAH1134_RS23995 or BCAH1134_RS22540) | -
Glycyl-L-aspartate transport via ABC system | ATP [cytosol] + Glycyl-L-aspartate [extracellular space] + H2O [cytosol] → ADP [cytosol] + Glycyl-L-aspartate [cytosol] + H+ [cytosol] + phosphate [cytosol] | several | - | (BCAH1134_RS25010 or BCAH1134_RS04400) or (BCAH1134_RS21760 or BCAH1134_RS25000 or BCAH1134_RS02510 or BCAH1134_RS04390) or (BCAH1134_RS04395 or BCAH1134_RS25005) or (BCAH1134_RS16135 or BCAH1134_RS06670 or BCAH1134_RS06675 or BCAH1134_RS24850 or BCAH1134_RS06680 or BCAH1134_RS22370 or BCAH1134_RS04410 or BCAH1134_RS24845 or BCAH1134_RS04380 or BCAH1134_RS24990 or BCAH1134_RS02750 or BCAH1134_RS23995 or BCAH1134_RS22540) | -
Glycine betaine transport via ABC system | ATP [cytosol] + glycine betaine [extracellular space] + H2O [cytosol] → ADP [cytosol] + glycine betaine [cytosol] + H+ [cytosol] + phosphate [cytosol] | several | - | ((BCAH1134_RS22830 or BCAH1134_RS21705) and (BCAH1134_RS21710 or BCAH1134_RS22835) and (BCAH1134_RS22840 or BCAH1134_RS21705)) or (BCAH1134_RS21710 or BCAH1134_RS22835) | -
Glycine betaine transport via proton symport, reversible | glycine betaine [extracellular space] + H+ [extracellular space] ⇌ glycine betaine [cytosol] + H+ [cytosol] | several | - | BCAH1134_RS14300 or BCAH1134_RS01185 | -
sn-Glycerol 3-phosphate transport via ABC system | ATP [cytosol] + Glycerol 3-phosphate [extracellular space] + H2O [cytosol] → ADP [cytosol] + Glycerol 3-phosphate [cytosol] + H+ [cytosol] + phosphate [cytosol] | several | 3.6.3.20 | BCAH1134_RS01250 or BCAH1134_RS01265 or BCAH1134_RS01260 or BCAH1134_RS01255 | -
glycerol-3-phosphate transport in via proton symport irreversible | Glycerol 3-phosphate [extracellular space] + H+ [extracellular space] → Glycerol 3-phosphate [cytosol] + H+ [cytosol] | several | - | WP_000466384.1 or BCAH1134_RS01685 | -
Gly-Cys ABC transporter | ATP [cytosol] + Gly-Cys [extracellular space] + H2O [cytosol] → ADP [cytosol] + Gly-Cys [cytosol] + H+ [cytosol] + phosphate [cytosol] | several | - | (BCAH1134_RS04400 or BCAH1134_RS25010) or (BCAH1134_RS21760 or BCAH1134_RS25000 or BCAH1134_RS02510 or BCAH1134_RS04390) or (BCAH1134_RS25005 or BCAH1134_RS04395) or (BCAH1134_RS06680 or BCAH1134_RS24850 or BCAH1134_RS22370 or BCAH1134_RS06675 or BCAH1134_RS16135 or BCAH1134_RS06670 or BCAH1134_RS02750 or BCAH1134_RS22540 or BCAH1134_RS23995 or BCAH1134_RS04410 or BCAH1134_RS24845 or BCAH1134_RS04380 or BCAH1134_RS24990) | -
Glycerol Transport via Channel | Glycerol [cytosol] ⇌ Glycerol [extracellular space] | several | - | BCAH1134_RS03725 | -
Glycyl-L-glutamine transport via ABC system | ATP [cytosol] + Glycyl-L-glutamine [extracellular space] + H2O [cytosol] → ADP [cytosol] + Glycyl-L-glutamine [cytosol] + H+ [cytosol] + phosphate [cytosol] | several | - | (BCAH1134_RS04400 or BCAH1134_RS25010) or (BCAH1134_RS04390 or BCAH1134_RS02510 or BCAH1134_RS25000 or BCAH1134_RS21760) or (BCAH1134_RS04395 or BCAH1134_RS25005) or (BCAH1134_RS23995 or BCAH1134_RS22540 or BCAH1134_RS02750 or BCAH1134_RS24990 or BCAH1134_RS24845 or BCAH1134_RS04410 or BCAH1134_RS04380 or BCAH1134_RS06675 or BCAH1134_RS24850 or BCAH1134_RS06680 or BCAH1134_RS22370 or BCAH1134_RS16135 or BCAH1134_RS06670) | -
Glycyl-L-glutamate transport via ABC system | ATP [cytosol] + Glycyl-L-glutamate [extracellular space] + H2O [cytosol] → ADP [cytosol] + Glycyl-L-glutamate [cytosol] + H+ [cytosol] + phosphate [cytosol] | several | - | (BCAH1134_RS04400 or BCAH1134_RS25010) or (BCAH1134_RS25000 or BCAH1134_RS21760 or BCAH1134_RS04390 or BCAH1134_RS02510) or (BCAH1134_RS04395 or BCAH1134_RS25005) or (BCAH1134_RS24990 or BCAH1134_RS04410 or BCAH1134_RS04380 or BCAH1134_RS24845 or BCAH1134_RS23995 or BCAH1134_RS22540 or BCAH1134_RS02750 or BCAH1134_RS16135 or BCAH1134_RS06670 or BCAH1134_RS06675 or BCAH1134_RS24850 or BCAH1134_RS06680 or BCAH1134_RS22370) | -
Transport of Glycylleucine by the Apical Pept1 Amino Acid Transporters | Glycylleucine [extracellular space] + H+ [extracellular space] → Glycylleucine [cytosol] + H+ [cytosol] | several | - | (BCAH1134_RS25010 or BCAH1134_RS04400) or (BCAH1134_RS25000 or BCAH1134_RS21760 or BCAH1134_RS04390 or BCAH1134_RS02510) or (BCAH1134_RS04395 or BCAH1134_RS25005) or (BCAH1134_RS16135 or BCAH1134_RS06670 or BCAH1134_RS24850 or BCAH1134_RS06680 or BCAH1134_RS22370 or BCAH1134_RS06675 or BCAH1134_RS24990 or BCAH1134_RS04410 or BCAH1134_RS04380 or BCAH1134_RS24845 or BCAH1134_RS23995 or BCAH1134_RS22540 or BCAH1134_RS02750) | -

Subsystem: Transport, extracellular